AGORA2 Mycobacterium abscessus 3A 0810 R: Nitrogen metabolism
Organism: Mycobacterium abscessus 3A 0810 R
7 reactions and 5 genes.
Reactions are grouped by the subsystem they have in other AGORA2 strains.

reaction | equation | compartment | EC | gene rule | PMID
carbamate hydro-lyase | Cyanate + H2O => Carbamate | cytoplasm | 4.2.1.104 | HJ95_RS00270 or HJ95_RS20625 | -
carbamate hydro-lyase | Carbamate + 2 H+ <=> CO2 + Ammonium | cytoplasm | 4.2.1.104 | HJ95_RS00270 or HJ95_RS20625 | -
Cyanate C-N-lyase | Cyanate + H+ + Bicarbonate <=> Carbamate + CO2 | cytoplasm | - | HJ95_RS00270 or HJ95_RS20625 | -
nitric oxide dioxygenase | NADH + 2 Nitric oxide + 2 O2 => H+ + NAD+ + 2 Nitrate | cytoplasm | 1.14.12.17 | 1001717.3.3293_87.peg or 1001717.3.4535_87.peg | -
nitrate reductase NADH | H+ + NADH + Nitrate => H2O + NAD+ + Nitrite | cytoplasm | 1.7.1.1 | 1001717.3.2478_34.peg | -
nitrate reductase NADPH | H+ + NADPH + Nitrate => H2O + NADP+ + Nitrite | cytoplasm | 1.7.1.3 | 1001717.3.2478_34.peg | -
nitric oxide dioxygenase | NADPH + 2 Nitric oxide + 2 O2 => H+ + NADP+ + 2 Nitrate | cytoplasm | 1.14.12.17 | 1001717.3.3293_87.peg or 1001717.3.4535_87.peg | -